Pentose phosphate pathway in an organism or community that the file does not name
Subsystem of S83_minglc_871_04-11-2021 (andreas-wagner-uzh/community-assembly-2022), a genome-scale metabolic model of an organism or community that the file does not name. It holds 6 reactions.
The model file names no subsystems; reactions are grouped by the subsystem or pathway that their identifiers have in BiGG, VMH, KEGG or MetaCyc, so a group may be only a fragment of its pathway.

1. 2-dehydro-3-deoxy-D-gluconate D-glyceraldehyde-lyase (pyruvate-forming)
   2ddglcn <-> Pyruvate + glyald  (cytosol)

2. D-glucose:NADP+ 1-oxidoreductase
   NADP + D-Glucose <-> NADPH + H+ + Gluconolactone  (cytosol)

3. D-Ribose 1,5-phosphomutase
   ribose-5-phosphate -> Ribose 1-phosphate  (cytosol)

4. beta-D-Glucose:oxygen 1-oxidoreductase
   O2 + beta-D-Glucose -> H2O2 + Gluconolactone  (cytosol)

5. Sedoheptulose-7-phosphate:D-glyceraldehyde-3-phosphate
   Glyceraldehyde3-phosphate + s7p <-> D-Erythrose4-phosphate + 6-O-phosphonato-beta-D-fructofuranose  (cytosol)

6. D-Fructose 6-phosphate:D-glyceraldehyde-3-phosphate glycolaldehyde transferase
   Glyceraldehyde3-phosphate + 6-O-phosphonato-beta-D-fructofuranose <-> D-Xylulose5-phosphate + D-Erythrose4-phosphate  (cytosol)